Biosynthesis of cofactors - Rhizobium sp. 11515TR (part 2 of 2)
KEGG pathway rhr01240
Organism: Rhizobium sp. 11515TR (Prokaryotes > Bacteria > Alphaproteobacteria > Rhizobium)
The steps and any description are KEGG's general ones. This genome's genes are matched to them by orthology.

[Riboflavin biosynthesis, plants and bacteria, GTP => riboflavin/FMN/FAD (module M00125, partly present)]
Step 3: 5-Amino-6-(5'-phosphoribosylamino)uracil => 5-Amino-6-(5'-phospho-D-ribitylamino)uracil. 5-Amino-6-(5'-phospho-D-ribitylamino)uracil + NADP+ <=> 5-Amino-6-(5'-phosphoribosylamino)uracil + NADPH + H+ (R03458, EC 1.1.1.193). Catalysed by diaminohydroxyphosphoribosylaminopyrimidine deaminase / 5-amino-6-(5-phosphoribosylamino)uracil reductase: ribD.
Step 4: 5-Amino-6-(5'-phospho-D-ribitylamino)uracil => 5-Amino-6-(1-D-ribitylamino)uracil. Reaction R07280. No gene is listed for this step.
Step 5: New starting compound: D-Ribulose 5-phosphate => L-3,4-Dihydroxybutan-2-one 4-phosphate. D-Ribulose 5-phosphate <=> L-3,4-Dihydroxybutan-2-one 4-phosphate + Formate (R07281, EC 4.1.99.12). Catalysed by 3,4-dihydroxy 2-butanone 4-phosphate synthase: ribB (CKA34_29380); 3,4-dihydroxy 2-butanone 4-phosphate synthase / GTP cyclohydrolase II: ribB.
Step 6: 5-Amino-6-(1-D-ribitylamino)uracil + L-3,4-Dihydroxybutan-2-one 4-phosphate => 6,7-Dimethyl-8-(D-ribityl)lumazine. 5-Amino-6-(1-D-ribitylamino)uracil + L-3,4-Dihydroxybutan-2-one 4-phosphate <=> 6,7-Dimethyl-8-(D-ribityl)lumazine + 2 H2O + Orthophosphate (R04457, EC 2.5.1.78). Catalysed by 6,7-dimethyl-8-ribityllumazine synthase: CKA34_09605, CKA34_14990.
Step 7: 6,7-Dimethyl-8-(D-ribityl)lumazine => Riboflavin. 2 6,7-Dimethyl-8-(D-ribityl)lumazine <=> Riboflavin + 5-Amino-6-(1-D-ribitylamino)uracil (R00066, EC 2.5.1.9). Catalysed by riboflavin synthase: CKA34_09585.
Step 8: Riboflavin => FMN. ATP + Riboflavin <=> ADP + FMN (R00549, EC 2.7.1.26). Catalysed by riboflavin kinase / FMN adenylyltransferase: ribF (CKA34_07085).
Step 9: FMN => FAD. ATP + FMN <=> Diphosphate + FAD (R00161, EC 2.7.7.2). Catalysed by riboflavin kinase / FMN adenylyltransferase: ribF.

[Pimeloyl-ACP biosynthesis, BioC-BioH pathway, malonyl-ACP => pimeloyl-ACP (module M00572, partly present)]
Step 1: Malonyl-[acyl-carrier protein] => Malonyl-[acp] methyl ester. Reaction R09543. No gene is listed for this step.
Step 2: Malonyl-[acp] methyl ester => 3-Ketoglutaryl-[acp] methyl ester. Malonyl-[acp] methyl ester + Malonyl-[acyl-carrier protein] <=> 3-Ketoglutaryl-[acp] methyl ester + CO2 + Acyl-carrier protein (R10115, EC 2.3.1.179, 2.3.1.41). Catalysed by 3-oxoacyl-[acyl-carrier-protein] synthase I: CKA34_03495; 3-oxoacyl-[acyl-carrier-protein] synthase II: fabF (CKA34_09250), fabF (CKA34_12480), CKA34_13945, CKA34_13950.
Step 3: 3-Ketoglutaryl-[acp] methyl ester => 3-Hydroxyglutaryl-[acp] methyl ester. 3-Ketoglutaryl-[acp] methyl ester + NADPH + H+ <=> 3-Hydroxyglutaryl-[acp] methyl ester + NADP+ (R10116, EC 1.1.1.100). Catalysed by 3-oxoacyl-[acyl-carrier protein] reductase: CKA34_02180, CKA34_02710, CKA34_08680, fabG (CKA34_09240), CKA34_09865, CKA34_14585, CKA34_17215, CKA34_19575, CKA34_20595, CKA34_24830, CKA34_24835, CKA34_26040, CKA34_27725, CKA34_27755, CKA34_28675, CKA34_29800, fabG (CKA34_30315), CKA34_32285.
Step 4: 3-Hydroxyglutaryl-[acp] methyl ester => Enoylglutaryl-[acp] methyl ester. 3-Hydroxyglutaryl-[acp] methyl ester <=> Enoylglutaryl-[acp] methyl ester + H2O (R10117, EC 4.2.1.59). Catalysed by 3-hydroxyacyl-[acyl-carrier-protein] dehydratase: fabZ (CKA34_11985), CKA34_13955.
Step 5: Enoylglutaryl-[acp] methyl ester => Glutaryl-[acp] methyl ester. Enoylglutaryl-[acp] methyl ester + NADPH + H+ <=> Glutaryl-[acp] methyl ester + NADP+ (R10118, EC 1.3.1.10). Catalysed by enoyl-[acyl-carrier protein] reductase I: CKA34_03500, CKA34_07625.
Step 6: Glutaryl-[acp] methyl ester => 3-Ketopimeloyl-[acp] methyl ester. Glutaryl-[acp] methyl ester + Malonyl-[acyl-carrier protein] <=> 3-Ketopimeloyl-[acp] methyl ester + CO2 + Acyl-carrier protein (R10119, EC 2.3.1.179, 2.3.1.41). Catalysed by 3-oxoacyl-[acyl-carrier-protein] synthase I: CKA34_03495; 3-oxoacyl-[acyl-carrier-protein] synthase II: fabF, CKA34_13945, CKA34_13950.
Step 7: 3-Ketopimeloyl-[acp] methyl ester => 3-Hydroxypimeloyl-[acp] methyl ester. 3-Ketopimeloyl-[acp] methyl ester + NADPH + H+ <=> 3-Hydroxypimeloyl-[acp] methyl ester + NADP+ (R10120, EC 1.1.1.100). Catalysed by 3-oxoacyl-[acyl-carrier protein] reductase: CKA34_02180, CKA34_02710, CKA34_08680, fabG, CKA34_09865, CKA34_14585, CKA34_17215, CKA34_19575, CKA34_20595, CKA34_24830, CKA34_24835, CKA34_26040, CKA34_27725, CKA34_27755, CKA34_28675, CKA34_29800, CKA34_32285.
Step 8: 3-Hydroxypimeloyl-[acp] methyl ester => Enoylpimeloyl-[acp] methyl ester. 3-Hydroxypimeloyl-[acp] methyl ester <=> Enoylpimeloyl-[acp] methyl ester + H2O (R10121, EC 4.2.1.59). Catalysed by 3-hydroxyacyl-[acyl-carrier-protein] dehydratase: fabZ, CKA34_13955.
Step 9: Enoylpimeloyl-[acp] methyl ester => Pimeloyl-[acyl-carrier protein] methyl ester. Enoylpimeloyl-[acp] methyl ester + NADPH + H+ <=> Pimeloyl-[acyl-carrier protein] methyl ester + NADP+ (R10122, EC 1.3.1.10). Catalysed by enoyl-[acyl-carrier protein] reductase I: CKA34_03500, CKA34_07625.
Step 10: Pimeloyl-[acyl-carrier protein] methyl ester => Pimeloyl-[acyl-carrier protein]. Reaction R09725. No gene is listed for this step.

[De novo pyrimidine biosynthesis, glutamine (+ PRPP) => UMP (module M00051, partly present)]
Step 1: L-Glutamine => Carbamoyl phosphate. 2 ATP + L-Glutamine + HCO3- + H2O <=> 2 ADP + Orthophosphate + L-Glutamate + Carbamoyl phosphate (R00575, EC 6.3.5.5). Catalysed by carbamoyl-phosphate synthase large subunit: CKA34_15365; carbamoyl-phosphate synthase small subunit: CKA34_15320.
Step 2: Carbamoyl phosphate => N-Carbamoyl-L-aspartate. Carbamoyl phosphate + L-Aspartate <=> Orthophosphate + N-Carbamoyl-L-aspartate (R01397, EC 2.1.3.2). Catalysed by aspartate carbamoyltransferase catalytic subunit: CKA34_10180.
Step 3: N-Carbamoyl-L-aspartate => (S)-Dihydroorotate. (S)-Dihydroorotate + H2O <=> N-Carbamoyl-L-aspartate (R01993, EC 3.5.2.3). Catalysed by dihydroorotase: CKA34_05785, CKA34_10175, CKA34_31990.
Step 4: (S)-Dihydroorotate => Orotate. (S)-Dihydroorotate + Quinone <=> Orotate + Hydroquinone (R01868, EC 1.3.5.2). Catalysed by dihydroorotate dehydrogenase: CKA34_06050.
Step 5: Orotate + 5-Phospho-alpha-D-ribose 1-diphosphate => Orotidine 5'-phosphate. Orotidine 5'-phosphate + Diphosphate <=> Orotate + 5-Phospho-alpha-D-ribose 1-diphosphate (R01870, EC 2.4.2.10). Catalysed by orotate phosphoribosyltransferase: CKA34_05810.
Step 6: Orotidine 5'-phosphate => UMP. Orotidine 5'-phosphate <=> UMP + CO2 (R00965, EC 4.1.1.23). Catalysed by orotidine-5'-phosphate decarboxylase: pyrF (CKA34_05020).

[Pyridoxal phosphate biosynthesis, erythrose-4P => pyridoxal-P (module M00124, partly present)]
Step 1: D-Erythrose 4-phosphate <=> 4-Phospho-D-erythronate. Reaction R01825. No gene is listed for this step.
Step 2: 4-Phospho-D-erythronate <=> 2-Oxo-3-hydroxy-4-phosphobutanoate. Reaction R04210. No gene is listed for this step.
Step 3: 2-Oxo-3-hydroxy-4-phosphobutanoate <=> O-Phospho-4-hydroxy-L-threonine. O-Phospho-4-hydroxy-L-threonine + 2-Oxoglutarate <=> 2-Oxo-3-hydroxy-4-phosphobutanoate + L-Glutamate (R05085, EC 2.6.1.52). Catalysed by phosphoserine aminotransferase: CKA34_17385.
Step 4: O-Phospho-4-hydroxy-L-threonine => 2-Amino-3-oxo-4-phosphonooxybutyrate. O-Phospho-4-hydroxy-L-threonine + NAD+ <=> 2-Amino-3-oxo-4-phosphonooxybutyrate + NADH + H+ (R05681, EC 1.1.1.262). Catalysed by 4-hydroxythreonine-4-phosphate dehydrogenase: CKA34_09275.
Step 5: 2-Amino-3-oxo-4-phosphonooxybutyrate => 3-Amino-2-oxopropyl phosphate. 2-Amino-3-oxo-4-phosphonooxybutyrate <=> 3-Amino-2-oxopropyl phosphate + CO2 (R07406, EC 1.1.1.262). Catalysed by 4-hydroxythreonine-4-phosphate dehydrogenase: CKA34_09275.
Step 6: 3-Amino-2-oxopropyl phosphate => Pyridoxine phosphate. 3-Amino-2-oxopropyl phosphate + 1-Deoxy-D-xylulose 5-phosphate <=> Pyridoxine phosphate + Orthophosphate + 2 H2O (R05838, EC 2.6.99.2). Catalysed by pyridoxine 5-phosphate synthase: CKA34_14385.
Step 7: Pyridoxine phosphate => Pyridoxal phosphate. Pyridoxine phosphate + Oxygen <=> Hydrogen peroxide + Pyridoxal phosphate (R00278, EC 1.4.3.5). Catalysed by pyridoxamine 5'-phosphate oxidase: pdxH (CKA34_07640), pdxH (CKA34_31930).

[NAD biosynthesis, tryptophan => quinolinate => NAD (module M00912, partly present)]
Step 1: L-Tryptophan => L-Formylkynurenine. L-Tryptophan + Oxygen <=> L-Formylkynurenine (R00678, EC 1.13.11.11). Catalysed by tryptophan 2,3-dioxygenase: CKA34_00915, CKA34_21550.
Step 2: L-Formylkynurenine => L-Kynurenine. Reaction R01959. No gene is listed for this step.
Step 3: L-Kynurenine => 3-Hydroxy-L-kynurenine. Reaction R01960. No gene is listed for this step.
Step 4: 3-Hydroxy-L-kynurenine => 3-Hydroxyanthranilate. 3-Hydroxy-L-kynurenine + H2O <=> 3-Hydroxyanthranilate + L-Alanine (R02668, EC 3.7.1.3). Catalysed by kynureninase: kynU (CKA34_23165).
Step 5: 3-Hydroxyanthranilate => 2-Amino-3-carboxymuconate semialdehyde. Reaction R02665. No gene is listed for this step.
Step 6: 2-Amino-3-carboxymuconate semialdehyde => Quinolinate. Quinolinate + H2O <=> 2-Amino-3-carboxymuconate semialdehyde (R04293). Non-enzymatic.
Step 7: Quinolinate => Nicotinate D-ribonucleotide. Reaction R03348 (CKA34_22370), as in step 3 of module M00115.
Step 8: Nicotinate D-ribonucleotide => Deamino-NAD+. Reaction R03005 (CKA34_02530), as in step 4 of module M00115.
Step 9: Deamino-NAD+ => NAD+. Reaction R00189 (CKA34_13560), as in step 5 of module M00115.

[Thiamine biosynthesis, prokaryotes, AIR (+ DXP/glycine) => TMP/TPP (module M00895, partly present)]
Step 1: Sulfur-carrier protein => Adenylyl-[sulfur-carrier protein]. Reaction R07459. No gene is listed for this step.
Step 2: Adenylyl-[sulfur-carrier protein] => Thiocarboxy-[sulfur-carrier protein]. Reaction R07461. No gene is listed for this step.
Step 3: New starting compound: Glycine => Iminoglycine. Glycine + Oxygen <=> Iminoglycine + Hydrogen peroxide (R07463, EC 1.4.3.19). Catalysed by glycine oxidase: CKA34_16135, thiO (CKA34_22180).
Step 4: 1-Deoxy-D-xylulose 5-phosphate + Iminoglycine + Thiocarboxy-[sulfur-carrier protein] => 2-[(2R,5Z)-2-Carboxy-4-methylthiazol-5(2H)-ylidene]ethyl phosphate. 1-Deoxy-D-xylulose 5-phosphate + Iminoglycine + Thiocarboxy-[sulfur-carrier protein] <=> 2-[(2R,5Z)-2-Carboxy-4-methylthiazol-5(2H)-ylidene]ethyl phosphate + Sulfur-carrier protein + 2 H2O (R10247, EC 2.8.1.10). Catalysed by thiazole synthase: CKA34_22190.
Step 5: 2-[(2R,5Z)-2-Carboxy-4-methylthiazol-5(2H)-ylidene]ethyl phosphate => 2-(2-Carboxy-4-methylthiazol-5-yl)ethyl phosphate. Reaction R09977. No gene is listed for this step.
Step 6: New starting compound: Aminoimidazole ribotide => 4-Amino-2-methyl-5-(phosphooxymethyl)pyrimidine. Aminoimidazole ribotide + S-Adenosyl-L-methionine <=> 4-Amino-2-methyl-5-(phosphooxymethyl)pyrimidine + 5'-Deoxyadenosine + L-Methionine + Formate + CO (R03472, EC 4.1.99.17). Catalysed by phosphomethylpyrimidine synthase: CKA34_22175.
Step 7: 4-Amino-2-methyl-5-(phosphooxymethyl)pyrimidine => 4-Amino-5-hydroxymethyl-2-methylpyrimidine diphosphate. ATP + 4-Amino-2-methyl-5-(phosphooxymethyl)pyrimidine <=> ADP + 4-Amino-5-hydroxymethyl-2-methylpyrimidine diphosphate (R04509, EC 2.7.4.7). Catalysed by hydroxymethylpyrimidine/phosphomethylpyrimidine kinase: thiD (CKA34_20590).
Step 8: 4-Amino-5-hydroxymethyl-2-methylpyrimidine diphosphate + 2-(2-Carboxy-4-methylthiazol-5-yl)ethyl phosphate => Thiamin monophosphate. 4-Amino-5-hydroxymethyl-2-methylpyrimidine diphosphate + 2-(2-Carboxy-4-methylthiazol-5-yl)ethyl phosphate <=> Thiamin monophosphate + Diphosphate + CO2 (R10712, EC 2.5.1.3). Catalysed by thiamine-phosphate pyrophosphorylase: CKA34_17750, thiE (CKA34_20585), CKA34_22195.
Step 9: Thiamin monophosphate => Thiamin diphosphate. Reaction R00617. No gene is listed for this step.

[Pantothenate biosynthesis, valine/L-aspartate => pantothenate (module M00119, partly present)]
Step 1: L-Valine <=> 3-Methyl-2-oxobutanoic acid. L-Valine + 2-Oxoglutarate <=> 3-Methyl-2-oxobutanoic acid + L-Glutamate (R01214, EC 2.6.1.42). Catalysed by branched-chain amino acid aminotransferase: CKA34_08285, CKA34_17865.
Step 2: 3-Methyl-2-oxobutanoic acid => 2-Dehydropantoate. 5,10-Methylenetetrahydrofolate + 3-Methyl-2-oxobutanoic acid + H2O <=> Tetrahydrofolate + 2-Dehydropantoate (R01226, EC 2.1.2.11). Catalysed by 3-methyl-2-oxobutanoate hydroxymethyltransferase: panB (CKA34_14625), CKA34_26570.
Step 3: 2-Dehydropantoate => (R)-Pantoate. (R)-Pantoate + NADP+ <=> 2-Dehydropantoate + NADPH + H+ (R02472, EC 1.1.1.169). Catalysed by 2-dehydropantoate 2-reductase: CKA34_03270, CKA34_11170, CKA34_31090.
Step 4: New starting compound: L-Aspartate => beta-Alanine. Reaction R00489. No gene is listed for this step.
Step 5: (R)-Pantoate + beta-Alanine => Pantothenate. ATP + (R)-Pantoate + beta-Alanine <=> AMP + Diphosphate + Pantothenate (R02473, EC 6.3.2.1). Catalysed by pantoate--beta-alanine ligase: CKA34_14620.

[Further reactions]
Demethylmenaquinol => Menaquinol. Demethylmenaquinol + S-Adenosyl-L-methionine <=> Menaquinol + S-Adenosyl-L-homocysteine (R09736, EC 2.1.1.163). Catalysed by demethylmenaquinone methyltransferase / 2-methoxy-6-polyprenyl-1,4-benzoquinol methylase: CKA34_05275.
4-Hydroxybenzoate + all-trans-Polyprenyl diphosphate => 4-Hydroxy-3-polyprenylbenzoate. all-trans-Polyprenyl diphosphate + 4-Hydroxybenzoate <=> 4-Hydroxy-3-polyprenylbenzoate + Diphosphate (R05000, EC 2.5.1.39). Catalysed by 4-hydroxybenzoate polyprenyltransferase: CKA34_07425, CKA34_12330.
2-Polyprenyl-6-methoxyphenol => 2-Methoxy-6-all-trans-polyprenyl-1,4-benzoquinol. 2-Polyprenyl-6-methoxyphenol + Oxygen <=> 2-Methoxy-6-all-trans-polyprenyl-1,4-benzoquinol + H2O (R12658, EC 1.14.13.-). Catalysed by 2-octaprenyl-6-methoxyphenol hydroxylase: CKA34_00575, CKA34_12235.
2-Methoxy-6-all-trans-polyprenyl-1,4-benzoquinol => 5-Methoxy-2-methyl-3-(all-trans-polyprenyl)benzene-1,4-diol. S-Adenosyl-L-methionine + 2-Methoxy-6-all-trans-polyprenyl-1,4-benzoquinol <=> S-Adenosyl-L-homocysteine + 5-Methoxy-2-methyl-3-(all-trans-polyprenyl)benzene-1,4-diol (R09737, EC 2.1.1.201). Catalysed by demethylmenaquinone methyltransferase / 2-methoxy-6-polyprenyl-1,4-benzoquinol methylase: CKA34_05275.
Coproporphyrin III => Fe-coproporphyrin III. Fe-coproporphyrin III + 2 H+ <=> Coproporphyrin III + Fe2+ (R11329, EC 4.99.1.9). Catalysed by protoporphyrin/coproporphyrin ferrochelatase: CKA34_17945.
Glycine => 5-Aminolevulinate. Succinyl-CoA + Glycine <=> 5-Aminolevulinate + CoA + CO2 (R00830, EC 2.3.1.37). Catalysed by 5-aminolevulinate synthase: hemA (CKA34_19485).
Sirohydrochlorin => Siroheme. Siroheme + 2 H+ <=> Fe2+ + Sirohydrochlorin (R02864, EC 4.99.1.4). Catalysed by uroporphyrin-III C-methyltransferase / precorrin-2 dehydrogenase / sirohydrochlorin ferrochelatase: cobA.
D-Glucose 1-phosphate => UDP-glucose. UTP + D-Glucose 1-phosphate <=> Diphosphate + UDP-glucose (R00289, EC 2.7.7.9). Catalysed by UTP--glucose-1-phosphate uridylyltransferase: galU (CKA34_17975), galU (CKA34_23670).
UDP-glucose => UDP-glucuronate. UDP-glucose + H2O + 2 NAD+ <=> UDP-glucuronate + 2 NADH + 2 H+ (R00286, EC 1.1.1.22). Catalysed by UDPglucose 6-dehydrogenase: CKA34_16910, CKA34_30920.
L-Gulonate => L-Gulono-1,4-lactone. L-Gulono-1,4-lactone + H2O <=> L-Gulonate (R02933, EC 3.1.1.17). Catalysed by gluconolactonase: CKA34_06230, CKA34_19660, CKA34_19955.
Thiamin monophosphate => Thiamine. Thiamin monophosphate + H2O <=> Thiamine + Orthophosphate (R02135, EC 3.1.3.1). Catalysed by alkaline phosphatase: CKA34_24465.
Thiamine => Thiamin diphosphate. ATP + Thiamine <=> AMP + Thiamin diphosphate (R00619, EC 2.7.6.2). Catalysed by thiamine pyrophosphokinase: CKA34_01185.
Pimeloyl-[acyl-carrier protein] => 8-Amino-7-oxononanoate. Pimeloyl-[acyl-carrier protein] + L-Alanine <=> 8-Amino-7-oxononanoate + Acyl-carrier protein + CO2 (R10124, EC 2.3.1.47). Catalysed by 8-amino-7-oxononanoate synthase: CKA34_02255.
Pimeloyl-CoA => 8-Amino-7-oxononanoate. Pimeloyl-CoA + L-Alanine <=> 8-Amino-7-oxononanoate + CoA + CO2 (R03210, EC 2.3.1.47). Catalysed by 8-amino-7-oxononanoate synthase: CKA34_02255.
3-Aminopropanal => beta-Alanine. 3-Aminopropanal + NAD+ + H2O <=> beta-Alanine + NADH + H+ (R00904, EC 1.2.1.3). Catalysed by aldehyde dehydrogenase (NAD+): CKA34_23510, CKA34_29200, CKA34_30310.
Chorismate => 4-Amino-4-deoxychorismate. Chorismate + L-Glutamine <=> 4-Amino-4-deoxychorismate + L-Glutamate (R01716, EC 2.6.1.85). Catalysed by para-aminobenzoate synthetase component I: pabB (CKA34_17910).
4-Amino-4-deoxychorismate => 4-Aminobenzoate. 4-Amino-4-deoxychorismate <=> 4-Aminobenzoate + Pyruvate (R05553, EC 4.1.3.38). Catalysed by 4-amino-4-deoxychorismate lyase: CKA34_17915.
Phylloquinone => Phylloquinol. Phylloquinone + NADH + H+ <=> Phylloquinol + NAD+ (R03816, EC 1.6.5.2). Catalysed by NAD(P)H dehydrogenase (quinone): CKA34_18950, CKA34_31135; NAD(P)H dehydrogenase (quinone): wrbA (CKA34_11385), CKA34_12590, wrbA (CKA34_21665); NAD(P)H dehydrogenase (quinone): CKA34_14380, CKA34_31300.
Heme => Heme O. Heme + H2O + trans,trans-Farnesyl diphosphate <=> Heme O + Diphosphate (R07411, EC 2.5.1.141). Catalysed by heme o synthase: CKA34_07680.
Heme O => Heme A. Heme O + H2O + 2 Acceptor <=> Heme A + 2 Reduced acceptor (R07412, EC 1.17.99.9). Catalysed by heme a synthase: CKA34_09745.
GTP => 7,8-Dihydroneopterin 3'-triphosphate. GTP + H2O <=> 7,8-Dihydroneopterin 3'-triphosphate + Formate (R00424, EC 3.5.4.16). Catalysed by GTP cyclohydrolase IA: folE.
7,8-Dihydroneopterin 3'-triphosphate => 6-Pyruvoyltetrahydropterin. 7,8-Dihydroneopterin 3'-triphosphate <=> 6-Pyruvoyltetrahydropterin + Triphosphate (R04286, EC 4.2.3.12). Catalysed by 6-pyruvoyltetrahydropterin/6-carboxytetrahydropterin synthase: queD (CKA34_19935).
4-Methyl-5-(2-phosphooxyethyl)thiazole + 4-Amino-5-hydroxymethyl-2-methylpyrimidine diphosphate => Thiamin monophosphate. 4-Amino-5-hydroxymethyl-2-methylpyrimidine diphosphate + 4-Methyl-5-(2-phosphooxyethyl)thiazole <=> Diphosphate + Thiamin monophosphate (R03223, EC 2.5.1.3). Catalysed by thiamine-phosphate pyrophosphorylase: CKA34_17750, thiE, CKA34_22195.
Menaquinone => Menaquinol. Menaquinone + H+ + NADH <=> Menaquinol + NAD+ (R02964, EC 1.6.5.2). Catalysed by NAD(P)H dehydrogenase (quinone): CKA34_18950, CKA34_31135; NAD(P)H dehydrogenase (quinone): wrbA, CKA34_12590; NAD(P)H dehydrogenase (quinone): CKA34_14380, CKA34_31300.
NAD+ => NADP+. ATP + NAD+ <=> ADP + NADP+ (R00104, EC 2.7.1.23). Catalysed by NAD+ kinase: CKA34_10335.
Dihydrofolate <=> Folate. Dihydrofolate + NAD+ <=> Folate + NADH + H+ (R02235, EC 1.5.1.3). Catalysed by dihydrofolate reductase: CKA34_14475.
Folate => Tetrahydrofolate. Tetrahydrofolate + 2 NAD+ <=> Folate + 2 NADH + 2 H+ (R00937, EC 1.5.1.3). Catalysed by dihydrofolate reductase: CKA34_14475.
Tetrahydrofolate <=> THF-L-glutamate. ATP + Tetrahydrofolate + L-Glutamate <=> ADP + Orthophosphate + THF-L-glutamate (R00942, EC 6.3.2.17). Catalysed by dihydrofolate synthase / folylpolyglutamate synthase: CKA34_02975, CKA34_13805.
Folate => Tetrahydrofolate. Tetrahydrofolate + 2 NADP+ <=> Folate + 2 NADPH + 2 H+ (R00940, EC 1.5.1.3). Catalysed by dihydrofolate reductase: CKA34_14475.
Dihydrofolate <=> Folate. Dihydrofolate + NADP+ <=> Folate + NADPH + H+ (R02236, EC 1.5.1.3). Catalysed by dihydrofolate reductase: CKA34_14475.
UDP-glucuronate <=> UDP-D-galacturonate (R01385, EC 5.1.3.6). Catalysed by UDP-glucuronate 4-epimerase: CKA34_16915.
4-Amino-5-hydroxymethyl-2-methylpyrimidine => 4-Amino-2-methyl-5-(phosphooxymethyl)pyrimidine. ATP + 4-Amino-5-hydroxymethyl-2-methylpyrimidine <=> ADP + 4-Amino-2-methyl-5-(phosphooxymethyl)pyrimidine (R03471, EC 2.7.1.49). Catalysed by hydroxymethylpyrimidine/phosphomethylpyrimidine kinase: thiD.
5-(2-Hydroxyethyl)-4-methylthiazole => 4-Methyl-5-(2-phosphooxyethyl)thiazole. ATP + 5-(2-Hydroxyethyl)-4-methylthiazole <=> ADP + 4-Methyl-5-(2-phosphooxyethyl)thiazole (R04448, EC 2.7.1.50). Catalysed by hydroxyethylthiazole kinase: CKA34_20580.
Enzyme N6-(dihydrolipoyl)lysine <=> Enzyme N6-(lipoyl)lysine. Enzyme N6-(dihydrolipoyl)lysine + NAD+ <=> Enzyme N6-(lipoyl)lysine + NADH + H+ (R07618, EC 1.8.1.4). Catalysed by dihydrolipoyl dehydrogenase: CKA34_00075, lpdA (CKA34_12060), lpdA (CKA34_29690).
Pyridoxal <=> Pyridoxal phosphate. ATP + Pyridoxal <=> ADP + Pyridoxal phosphate (R00174, EC 2.7.1.35). Catalysed by pyridoxine kinase: CKA34_02740.
L-Methionine => S-Adenosyl-L-methionine. Orthophosphate + Diphosphate + S-Adenosyl-L-methionine <=> ATP + L-Methionine + H2O (R00177, EC 2.5.1.6). Catalysed by S-adenosylmethionine synthetase: CKA34_05525.
Nicotinamide => Nicotinate. Nicotinamide + H2O <=> Nicotinate + Ammonia (R01268, EC 3.5.1.19). Catalysed by nicotinamidase/pyrazinamidase: CKA34_14600.
Nicotinate => Nicotinate D-ribonucleotide. Nicotinate D-ribonucleotide + Diphosphate + ADP + Orthophosphate <=> Nicotinate + 5-Phospho-alpha-D-ribose 1-diphosphate + ATP + H2O + H+ (R01724, EC 6.3.4.21). Catalysed by nicotinate phosphoribosyltransferase: pncB (CKA34_04135).
Cob(I)alamin => Cobamide coenzyme. ATP + Cob(I)alamin <=> Triphosphate + Cobamide coenzyme (R01492, EC 2.5.1.17). Catalysed by cob(I)alamin adenosyltransferase: CKA34_19230; cob(I)alamin adenosyltransferase: cobO.
Pyridoxine <=> Pyridoxine phosphate. ATP + Pyridoxine <=> ADP + Pyridoxine phosphate (R01909, EC 2.7.1.35). Catalysed by pyridoxine kinase: CKA34_02740.
L-Cysteine => [Enzyme]-S-sulfanylcysteine. [Enzyme]-cysteine + L-Cysteine <=> [Enzyme]-S-sulfanylcysteine + L-Alanine (R07460, EC 2.8.1.7). Catalysed by cysteine desulfurase: CKA34_13060.
Reduced FMN => Dimethylbenzimidazole. Reduced FMN + Oxygen <=> Dimethylbenzimidazole + D-Erythrose 4-phosphate + H2O (R09083, EC 1.13.11.79). Catalysed by 5,6-dimethylbenzimidazole synthase: bluB (CKA34_15820).
7,8-Dihydrobiopterin => Tetrahydrobiopterin. Tetrahydrobiopterin + NADP+ <=> 7,8-Dihydrobiopterin + NADPH + H+ (R11765, EC 1.5.1.3). Catalysed by dihydrofolate reductase: CKA34_14475.
THF-polyglutamate <=> THF-polyglutamate. ATP + THF-polyglutamate(n) + L-Glutamate <=> ADP + Orthophosphate + THF-polyglutamate(n+1) (R04241, EC 6.3.2.17). Catalysed by dihydrofolate synthase / folylpolyglutamate synthase: CKA34_02975, CKA34_13805.

[Modules complete in this genome]
Tetrahydrofolate biosynthesis, GTP => THF (M00126)
Adenine ribonucleotide biosynthesis, IMP => ADP,ATP (M00049)
Pyrimidine ribonucleotide biosynthesis, UMP => UDP/UTP,CDP/CTP (M00052)
C1-unit interconversion, prokaryotes (M00140)
NAD biosynthesis, aspartate => quinolinate => NAD (M00115)
Glutathione biosynthesis, glutamate => glutathione (M00118)
Coenzyme A biosynthesis, pantothenate => CoA (M00120)
Lipoic acid biosynthesis, plants and bacteria, octanoyl-ACP => dihydrolipoyl-E2/H (M00881)
Molybdenum cofactor biosynthesis, GTP => molybdenum cofactor (M00880)
Cobalamin biosynthesis, aerobic, uroporphyrinogen III => precorrin 2 => cobyrinate a,c-diamide (M00925)
